One subsystem of 2702.328 (emmamglass/bacterialvaginosis_interactions), a genome-scale metabolic model of Gardnerella vaginalis: 6 reactions and 5 genes.
The model file names no subsystems; reactions are grouped by the subsystem or pathway that their identifiers have in BiGG, VMH, KEGG or MetaCyc, so a group may be only a fragment of its pathway.
The model names genes by KEGG entries, such as gvg:HMPREF0421_20441. These are probably homologs, not this organism's own genes.

- 6-Methylmercaptopurine + PRPP <=> 6-Methylthioinosine-5'-monophosphate + PPi + H+ in the cytosol. 6-Methylthiopurine 5'-Monophosphate Ribonucleotide:Diphosphate Phospho-D-Ribosyltransferase (EC 2.4.2.8), encoded by gvg:HMPREF0421_20441.
- Mercaptopurine + PRPP <=> 6-Thioinosine 5'-monophosphate + PPi + H+ in the cytosol. 6-Thioinosine 5'-Monophosphate:Diphosphate Phospho-D-Ribosyltransferase (EC 2.4.2.8), encoded by gvg:HMPREF0421_20441.
- 6-Thioinosine 5'-monophosphate + H2O + NAD <=> 6-Thioxanthine 5'-monophosphate + NADH + H+ in the cytosol. 6-thioinosine 5'-monophosphate:NAD+ oxidoreductase (EC 1.1.1.205), encoded by gvg:HMPREF0421_20803 or gvg:HMPREF0421_20943.
- H2O + ATP + L-Glutamine + 6-Thioxanthine 5'-monophosphate <=> 6-Thioguanosine monophosphate + PPi + AMP + L-Glutamate + 3 H+ in the cytosol. 6-Thioxanthine 5'-Monophosphate:L-Glutamine Amido-Ligase (Amp-Forming) (EC 6.3.5.2), encoded by gvh:HMPREF9231_0973.
- Thioguanine + PRPP <=> 6-Thioguanosine monophosphate + PPi + H+ in the cytosol. 6-Thioguanosine Monophosphate:Diphosphate Phospho-D-Ribosyltransferase (EC 2.4.2.8), encoded by gvg:HMPREF0421_20441.
- 5-FU + Ribose 1-phosphate => 5-Fluorouridine + Phosphate in the cytosol. 5-fluorouridine:phosphate alpha-D-ribosyltransferase (EC 2.4.2.3), encoded by psyt:DSAG12_03462.

Subsystem: Drug metabolism - other enzymes